One subsystem of Lactobacillus plantarum strain TMW 1.708 (Tjmoutinho/Lactobacillus), a genome-scale metabolic model of Lactiplantibacillus plantarum: 21 reactions and 31 genes.
The model file names no subsystems; reactions are grouped by the subsystem or pathway that their identifiers have in BiGG, VMH, KEGG or MetaCyc, so a group may be only a fragment of its pathway.

reaction | equation | compartment | EC | gene rule | PMID
ATP:L-aspartate 4-phosphotransferase | ATP + L-Aspartate ⇌ ADP + 4-Phospho-L-aspartate | cytosol | 2.7.2.4 | (1590_._471_._peg_._1981 or 1590_._471_._peg_._859) or 1590_._471_._peg_._431 | -
L-Aspartate-4-semialdehyde:NADP+ oxidoreductase (phosphorylating) | NADPH + H+ + 4-Phospho-L-aspartate → NADP + Phosphate + L-Aspartate4-semialdehyde | cytosol | 1.2.1.11 | 1590_._471_._peg_._2163 or 1590_._471_._peg_._2163 | -
L-Homoserine:NAD+ oxidoreductase | NAD + L-Homoserine ⇌ NADH + H+ + L-Aspartate4-semialdehyde | cytosol | 1.1.1.3 | (1590_._471_._peg_._2134 or 1590_._471_._peg_._472) or (1590_._471_._peg_._2134 or 1590_._471_._peg_._472) | -
L-Homoserine:NADP+ oxidoreductase | NADP + L-Homoserine ⇌ NADPH + H+ + L-Aspartate4-semialdehyde | cytosol | 1.1.1.3 | (1590_._471_._peg_._2134 or 1590_._471_._peg_._472) or (1590_._471_._peg_._2134 or 1590_._471_._peg_._472) | -
ATP:(R)-glycerate 3-phosphotransferase | ATP + Glycerate ⇌ ADP + H+ + 3-Phosphoglycerate | cytosol | 2.7.1.31 | 1590_._471_._peg_._2739 | -
3-Phospho-D-glycerate:NAD+ 2-oxidoreductase | NAD + 3-Phosphoglycerate ⇌ NADH + H+ + 3-Phosphonooxypyruvate | cytosol | 1.1.1.95 | 1590_._471_._peg_._176 or 1590_._471_._peg_._2340 or 1590_._471_._peg_._852 | -
3-Phosphoserine:2-oxoglutarate aminotransferase | 2-Oxoglutarate + phosphoserine ⇌ L-Glutamate + 3-Phosphonooxypyruvate | cytosol | 2.6.1.52 | 1590_._471_._peg_._177 | -
D-Glycerate:NADP+ 2-oxidoreductase | NADP + Glycerate ⇌ NADPH + H+ + Hydroxypyruvate | cytosol | 1.1.1.79, 1.1.1.81 | 1590_._471_._peg_._673 or 1590_._471_._peg_._673 | -
D-Glycerate:NAD+ 2-oxidoreductase | NAD + Glycerate ⇌ NADH + H+ + Hydroxypyruvate | cytosol | 1.1.1.26, 1.1.1.29, 1.1.1.81 | 1590_._471_._peg_._673 or 1590_._471_._peg_._673 or 1590_._471_._peg_._673 | -
ATP:L-homoserine O-phosphotransferase | ATP + L-Homoserine ⇌ ADP + H+ + O-Phospho-L-homoserine | cytosol | 2.7.1.39 | 1590_._471_._peg_._473 | -
O-phospho-L-homoserine phosphate-lyase (adding water;L-threonine-forming) | H2O + O-Phospho-L-homoserine → Phosphate + L-Threonine | cytosol | 4.2.3.1, 4.2.99.2 | 1590_._471_._peg_._2311 | -
L-Arginine:glycine amidinotransferase | Glycine + L-Arginine ⇌ Ornithine + Glycocyamine | cytosol | 2.1.4.1 | 1590_._471_._peg_._2186 or 1590_._471_._peg_._2946 | -
rxn12191 | NADP + Choline ⇌ NADPH + H+ + Betaine aldehyde | cytosol | 1.1.1.-, 1.1.1.1 | 1590_._471_._peg_._1376 or 1590_._471_._peg_._2411 or 1590_._471_._peg_._2555 or 1590_._471_._peg_._284 or 1590_._471_._peg_._3010 | -
choline dehydrogenase | NAD + Choline ⇌ NADH + H+ + Betaine aldehyde | cytosol | 1.1.1.1 | 1590_._471_._peg_._1376 or 1590_._471_._peg_._2411 or 1590_._471_._peg_._2555 or 1590_._471_._peg_._284 or 1590_._471_._peg_._3010 | -
L-cystathionine cysteine-lyase (deaminating; 2-oxobutanoate-forming) | H2O + Cystathionine → NH3 + L-Cysteine + 2-Oxobutyrate | cytosol | 4.4.1.1 | 1590_._471_._peg_._214 | -
L-serine hydro-lyase (adding hydrogen sulfide, L-cysteine-forming) | L-Serine + H+ + H2S ⇌ H2O + L-Cysteine | cytosol | 4.2.1.22 | 1590_._471_._peg_._215 or 1590_._471_._peg_._216 | -
D-serine ammonia-lyase | D-Serine → NH3 + Pyruvate | cytosol | 4.3.1.18 | 1590_._471_._peg_._2327 | -
L-serine ammonia-lyase | L-Serine → NH3 + Pyruvate | cytosol | 4.2.1.13, 4.3.1.17, 4.3.1.19 | 1590_._471_._peg_._409 and 1590_._471_._peg_._410 | -
5,10-Methylenetetrahydrofolate:glycine hydroxymethyltransferase | H2O + Glycine + 5-10-Methylenetetrahydrofolate ⇌ L-Serine + Tetrahydrofolate | cytosol | 2.1.2.1 | 1590_._471_._peg_._2038 | -
L-serine hydro-lyase [adding 1-C-(indol-3-yl)glycerol 3-phosphate; L-tryptophan and glyceraldehyde-3-phosphate-forming] | L-Serine + Indoleglycerol phosphate → H2O + L-Tryptophan + Glyceraldehyde3-phosphate | cytosol | 4.2.1.20 | 1590_._471_._peg_._1370 and 1590_._471_._peg_._1371 | -
S-aminomethyldihydrolipoylprotein:(6S)-tetrahydrofolate aminomethyltransferase (ammonia-forming) | Tetrahydrofolate + S-Aminomethyldihydrolipoylprotein → NH3 + 5-10-Methylenetetrahydrofolate + Dihydrolipolprotein | cytosol | 2.1.2.10 | 1590_._471_._peg_._2277 | -

Subsystem: Glycine, serine and threonine metabolism